Vitamins and Cofactor Biosynthesis in an organism or community that the file does not name
Subsystem of NL_bin_23_pep (JianfengLiu1/Biohydrogen_GEMs_iMeta), a genome-scale metabolic model of an organism or community that the file does not name. It holds 4 reactions and 1 gene.
The model file names no subsystems; reactions are grouped by the subsystem or pathway that their identifiers have in BiGG, VMH, KEGG or MetaCyc, so a group may be only a fragment of its pathway.

1. Hydroxymethylpyrimidine kinase (CTP)
   4-Amino-5-hydroxymethyl-2-methylpyrimidine + CTP → 4-Amino-2-methyl-5-phosphomethylpyrimidine + CDP + H+  (cytosol)
   Genes: NL_bin_23_GM000373

2. Hydroxymethylpyrimidine kinase (UTP)
   4-Amino-5-hydroxymethyl-2-methylpyrimidine + UTP → 4-Amino-2-methyl-5-phosphomethylpyrimidine + H+ + UDP  (cytosol)
   Genes: NL_bin_23_GM000373

3. Hydroxymethylpyrimidine kinase (GTP)
   4-Amino-5-hydroxymethyl-2-methylpyrimidine + GTP → 4-Amino-2-methyl-5-phosphomethylpyrimidine + GDP + H+  (cytosol)
   Genes: NL_bin_23_GM000373

4. Phosphopantothenate-cysteine ligase, EC 6.3.2.5
   D-4'-Phosphopantothenate + CTP + L-Cysteine → N-((R)-4-Phosphopantothenoyl)-L-cysteine + CDP + H+ + Phosphate  (cytosol)